One subsystem of 1262778.0 (lanl/friendlyNets), a genome-scale metabolic model of Clostridium sp. CAG:169: 3 reactions and 2 genes.
The model file names no subsystems; reactions are grouped by the subsystem or pathway that their identifiers have in BiGG, VMH, KEGG or MetaCyc, so a group may be only a fragment of its pathway.

1. ATP:pyridoxal 5'-phosphotransferase, EC 2.7.1.35
   Pyridoxal + ATP => Pyridoxal phosphate + ADP + H+  (cytosol)
   Genes: CDA61318.1 or CDA62607.1

2. ATP:pyridoxine 5'-phosphotransferase, EC 2.7.1.-, 2.7.1.35
   Pyridoxol + ATP => Pyridoxine phosphate + ADP + H+  (cytosol)
   Genes: CDA61318.1 or CDA62607.1

3. ATP:pyridoxal 5'-phosphotransferase, EC 2.7.1.35
   PM + ATP => Pyridoxamine phosphate + ADP + H+  (cytosol)
   Genes: CDA61318.1 or CDA62607.1

Subsystem: Vitamin B6 metabolism